Organism: Mus musculus
Category: Metabolic
Propagated by homology from PW040047

Summary:
A triglyceride (TG, triacylglycerol, TAG, or triacylglyceride) is an ester derived from glycerol and three fatty acids. Triglycerides are the main constituents of body fat in humans and other animals, as well as vegetable fat. They are also present in the blood to enable the bidirectional transference of adipose fat and blood glucose from the liver, and are a major component of human skin oils. (Wikipedia) De novo biosynthesis of triglycerides is also known as the phosphatidic acid pathway, and it is mainly associated with the liver and adipose tissue. All membrane-localized enzymes are coloured dark green in the image. First, dihydroxyacetone phosphate (or glycerone phosphate) from glycolysis is used by the cytosolic enzyme glycerol-3-phosphate dehydrogenase [NAD(+)] to synthesize sn-glycerol 3-phosphate. Second, the mitochondrial outer membrane enzyme glycerol-3-phosphate acyltransferase esterifies an acyl-group to the sn-1 position of sn-glycerol 3-phosphate to form 1-acyl-sn-glycerol 3-phosphate (lysophosphatidic acid or LPA). The next three steps are localized to the endoplasmic reticulum membrane. The enzyme 1-acyl-sn-glycerol-3-phosphate acyltransferase converts LPA into phosphatidic acid (1,2-diacyl-sn-glycerol 3-phosphate) by esterifying an acyl-group to the sn-2 position of the glycerol backbone. Next, magnesium-dependent phosphatidate phosphatase catalyzes the conversion of phosphatidic acid into diacylglycerol. Last, the enzyme diacylglycerol O-acyltransferase synthesizes triacylglycerol from diacylglycerol and a fatty acyl-CoA.

Proteins:
Glycerol-3-phosphate dehydrogenase [NAD(+)], cytoplasmic (Gpd1, P13707)

Metabolites:
Anteisopentacosanoyl-CoA; Anteisopentadecanoyl-CoA; Coenzyme A; DG(a-25:0/a-15:0/0:0); Dihydroxyacetone phosphate; Glycerol 3-phosphate; Hydrogen Ion; LysoPA(a-25:0/0:0); NAD; NADH; PA(a-25:0/a-15:0); Phosphate; TG(a-25:0/a-15:0/13:0); Tridecanoyl-CoA; Water

Reactions among these elements:
1. Dihydroxyacetone phosphate + NADH => Glycerol 3-phosphate + NAD; enzyme: Glycerol-3-phosphate dehydrogenase [NAD(+)], cytoplasmic (Gpd1)
2. Anteisopentacosanoyl-CoA + Glycerol 3-phosphate => Coenzyme A + LysoPA(a-25:0/0:0); enzyme: Glycerol-3-phosphate acyltransferase (Gpam)
3. LysoPA(a-25:0/0:0) + Anteisopentadecanoyl-CoA => Coenzyme A + PA(a-25:0/a-15:0); enzyme: 1-Acyl-sn-glycerol-3-phosphate acyltransferase (Agpat2)
4. PA(a-25:0/a-15:0) + Water => DG(a-25:0/a-15:0/0:0) + Phosphate; enzyme: Phosphatidate phosphatase (Lpin1)
5. DG(a-25:0/a-15:0/0:0) + Tridecanoyl-CoA => TG(a-25:0/a-15:0/13:0) + Coenzyme A; enzyme: Diacylglycerol O-acyltransferase

Pathway: De Novo Triacylglycerol Biosynthesis TG(a-25:0/a-15:0/13:0) (PW148652)